Metabolic pathways - Devosia ginsengisoli (part 5 of 7)
KEGG pathway dea01100
Organism: Devosia ginsengisoli (Prokaryotes > Bacteria > Alphaproteobacteria > Devosia)
The steps and any description are KEGG's general ones. This genome's genes are matched to them by orthology.

Further reactions
3-Aminopropanal <=> beta-Alanine. 3-Aminopropanal + NAD+ + H2O <=> beta-Alanine + NADH + H+ (R00904, EC 1.2.1.3). Catalysed by aldehyde dehydrogenase (NAD+): FPZ08_17855, FPZ08_20210, FPZ08_20865.
UDP-N-acetyl-2-amino-2-deoxy-D-glucuronate <=> UDP-2-acetamido-2-deoxy-alpha-D-ribo-hex-3-uluronate. UDP-N-acetyl-2-amino-2-deoxy-D-glucuronate + NAD+ <=> UDP-2-acetamido-2-deoxy-alpha-D-ribo-hex-3-uluronate + NADH + H+ (R10140, EC 1.1.1.335). Catalysed by UDP-N-acetyl-2-amino-2-deoxyglucuronate dehydrogenase: FPZ08_13280.
1D-myo-Inositol 3-phosphate <=> myo-Inositol. 1D-myo-Inositol 3-phosphate + H2O <=> myo-Inositol + Orthophosphate (R01187, EC 3.1.3.25). Catalysed by myo-inositol-1(or 4)-monophosphatase: FPZ08_00705, FPZ08_03610, FPZ08_11980, FPZ08_18800.
N4-Acetylaminobutanal <=> 4-Acetamidobutanoate. N4-Acetylaminobutanal + NAD+ + H2O <=> 4-Acetamidobutanoate + NADH + H+ (R05050, EC 1.2.1.3). Catalysed by aldehyde dehydrogenase (NAD+): FPZ08_17855, FPZ08_20210, FPZ08_20865.
2-Oxo-2,3-dihydrofuran-5-acetate <=> 3-Oxoadipate. 2-Oxo-2,3-dihydrofuran-5-acetate + H2O <=> 3-Oxoadipate (R02991, EC 3.1.1.24). Catalysed by 3-oxoadipate enol-lactonase: pcaD (FPZ08_01245), FPZ08_12465, FPZ08_14595.
1-Acyl-sn-glycerol 3-phosphate <=> Phosphatidate. Phosphatidate + CoA <=> 1-Acyl-sn-glycerol 3-phosphate + Acyl-CoA (R02241, EC 2.3.1.51). Catalysed by 1-acyl-sn-glycerol-3-phosphate acyltransferase: FPZ08_14075.
2,5-Dioxopentanoate <=> 2-Oxoglutarate. 2,5-Dioxopentanoate + NADP+ + H2O <=> 2-Oxoglutarate + NADPH + H+ (R00264, EC 1.2.1.3). Catalysed by aldehyde dehydrogenase (NAD+): FPZ08_17855, FPZ08_20210, FPZ08_20865.
(S)-1-Pyrroline-5-carboxylate <=> L-Proline. L-Proline + NAD+ <=> (S)-1-Pyrroline-5-carboxylate + NADH + H+ (R01248, EC 1.5.1.2). Catalysed by pyrroline-5-carboxylate reductase: FPZ08_10055.
4-Amino-5-hydroxymethyl-2-methylpyrimidine diphosphate + 4-Methyl-5-(2-phosphooxyethyl)thiazole <=> Thiamin monophosphate. 4-Amino-5-hydroxymethyl-2-methylpyrimidine diphosphate + 4-Methyl-5-(2-phosphooxyethyl)thiazole <=> Diphosphate + Thiamin monophosphate (R03223, EC 2.5.1.3). Catalysed by thiamine-phosphate pyrophosphorylase: FPZ08_11965.
3-(Methylthio)acryloyl-CoA <=> Methanethiol + Acetaldehyde. 3-(Methylthio)acryloyl-CoA + 2 H2O <=> Acetaldehyde + Methanethiol + CoA + CO2 (R10936, EC 4.2.1.155). Catalysed by (methylthio)acryloyl-CoA hydratase: FPZ08_20665.
Prephenate <=> 3-(4-Hydroxyphenyl)pyruvate. Prephenate + NAD+ <=> 3-(4-Hydroxyphenyl)pyruvate + CO2 + NADH + H+ (R01728, EC 1.3.1.12). Catalysed by cyclohexadieny/prephenate dehydrogenase: FPZ08_14125.
Succinate semialdehyde <=> Succinate. Succinate semialdehyde + NAD+ + H2O <=> Succinate + NADH + H+ (R00713, EC 1.2.1.16). Catalysed by succinate-semialdehyde dehydrogenase / glutarate-semialdehyde dehydrogenase: FPZ08_01465, FPZ08_13545.
Succinate semialdehyde <=> Succinate. Succinate semialdehyde + NADP+ + H2O <=> Succinate + NADPH + H+ (R00714, EC 1.2.1.16, 1.2.1.79). Catalysed by succinate-semialdehyde dehydrogenase / glutarate-semialdehyde dehydrogenase: FPZ08_01465, FPZ08_13545.
L-Arogenate <=> L-Tyrosine. L-Arogenate + NAD+ <=> L-Tyrosine + CO2 + NADH + H+ (R00732, EC 1.3.1.43). Catalysed by cyclohexadieny/prephenate dehydrogenase: FPZ08_14125.
Phosphatidate <=> CDP-diacylglycerol. CTP + Phosphatidate <=> Diphosphate + CDP-diacylglycerol (R01799, EC 2.7.7.41). Catalysed by phosphatidate cytidylyltransferase: FPZ08_06255, FPZ08_06260.
L-Arogenate <=> L-Phenylalanine. L-Arogenate <=> L-Phenylalanine + H2O + CO2 (R00691, EC 4.2.1.51). Catalysed by prephenate dehydratase: FPZ08_20980.
Hexadecanoic acid <=> Palmitoyl-CoA. ATP + Hexadecanoic acid + CoA <=> AMP + Palmitoyl-CoA + Diphosphate (R01280, EC 6.2.1.3). Catalysed by long-chain-fatty-acid---CoA ligase: FPZ08_12390.
Ubiquinone + NADH + H+ => Ubiquinol + NAD+. Ubiquinone + NADH + H+ + 4 H+ <=> Ubiquinol + NAD+ + 4 H+ (R11945, EC 7.1.1.2). Catalysed by NADH-quinone oxidoreductase subunit A: FPZ08_05995; NADH-quinone oxidoreductase subunit B: FPZ08_05990; NADH-quinone oxidoreductase subunit C: FPZ08_05985; NADH-quinone oxidoreductase subunit D: FPZ08_05980; NADH-quinone oxidoreductase subunit E: nuoE (FPZ08_05975); NADH-quinone oxidoreductase subunit F: nuoF (FPZ08_05970); NADH-quinone oxidoreductase subunit G: FPZ08_05965; NADH-quinone oxidoreductase subunit H: nuoH (FPZ08_05960); NADH-quinone oxidoreductase subunit I: nuoI (FPZ08_05955); NADH-quinone oxidoreductase subunit J: FPZ08_05950; NADH-quinone oxidoreductase subunit K: nuoK (FPZ08_05945); NADH-quinone oxidoreductase subunit L: nuoL (FPZ08_05940); NADH-quinone oxidoreductase subunit M: FPZ08_05935; NADH-quinone oxidoreductase subunit N: nuoN (FPZ08_05930).
D-Ribose 5-phosphate <=> 5-Phospho-alpha-D-ribose 1-diphosphate. ATP + D-Ribose 5-phosphate <=> AMP + 5-Phospho-alpha-D-ribose 1-diphosphate (R01049, EC 2.7.6.1). Catalysed by ribose-phosphate pyrophosphokinase: FPZ08_10090.
2-Oxoadipate <=> Glutaryl-CoA. 2-Oxoadipate + CoA + NAD+ <=> Glutaryl-CoA + CO2 + NADH + H+ (R01933, EC 1.2.1.-). Catalysed by dihydrolipoyl dehydrogenase: lpdA, FPZ08_10930; 2-oxoglutarate dehydrogenase E2 component (dihydrolipoamide succinyltransferase): odhB.
3-Dehydroshikimate <=> 3,4-Dihydroxybenzoate. 3-Dehydroshikimate <=> 3,4-Dihydroxybenzoate + H2O (R01627, EC 4.2.1.118). Catalysed by 3-dehydroshikimate dehydratase: FPZ08_03990.
Malonyl-[acyl-carrier protein] + Hexadecanoyl-[acp] <=> 3-Oxostearoyl-[acp]. Hexadecanoyl-[acp] + Malonyl-[acyl-carrier protein] <=> 3-Oxostearoyl-[acp] + Acyl-carrier protein + CO2 (R07762, EC 2.3.1.179, 2.3.1.41). Catalysed by 3-oxoacyl-[acyl-carrier-protein] synthase I: fabB; 3-oxoacyl-[acyl-carrier-protein] synthase II: fabF.
3-Oxostearoyl-[acp] <=> (3R)-3-Hydroxyoctadecanoyl-[acyl-carrier protein]. 3-Oxostearoyl-[acp] + NADPH + H+ <=> (3R)-3-Hydroxyoctadecanoyl-[acyl-carrier protein] + NADP+ (R07763, EC 1.1.1.100). Catalysed by 3-oxoacyl-[acyl-carrier protein] reductase: fabG.
(3R)-3-Hydroxyoctadecanoyl-[acyl-carrier protein] <=> (2E)-Octadecenoyl-[acp]. (3R)-3-Hydroxyoctadecanoyl-[acyl-carrier protein] <=> (2E)-Octadecenoyl-[acp] + H2O (R07764, EC 2.3.1.-, 4.2.1.-). Catalysed by 3-hydroxyacyl-[acyl-carrier-protein] dehydratase: fabZ.
Retinol <=> Retinal. Retinol + NAD+ <=> Retinal + NADH + H+ (R02124, EC 1.1.1.1). Catalysed by S-(hydroxymethyl)glutathione dehydrogenase / alcohol dehydrogenase: FPZ08_07350.
CoA <=> Acyl-carrier protein. CoA + Apo-[acyl-carrier protein] <=> Adenosine 3',5'-bisphosphate + Acyl-carrier protein (R01625, EC 2.7.8.7, 2.7.8.-). Catalysed by holo-[acyl-carrier protein] synthase: FPZ08_03735; 4'-phosphopantetheinyl transferase: FPZ08_18910.
Pantetheine 4'-phosphate <=> Dephospho-CoA. Dephospho-CoA + H2O <=> Pantetheine 4'-phosphate + AMP (R03036, EC 3.6.1.9). Catalysed by nucleoside triphosphate diphosphatase: mazG (FPZ08_05525).
Acetoacetyl-CoA <=> Acetoacetate. Succinyl-CoA + Acetoacetate <=> Succinate + Acetoacetyl-CoA (R00410, EC 2.8.3.5). Catalysed by 3-oxoacid CoA-transferase subunit A: FPZ08_19020.
Acetoacetyl-CoA <=> (S)-3-Hydroxybutanoyl-CoA. (S)-3-Hydroxybutanoyl-CoA + NADP+ <=> Acetoacetyl-CoA + NADPH + H+ (R01976, EC 1.1.1.157). Catalysed by 3-hydroxybutyryl-CoA dehydrogenase: FPZ08_13360.
(S)-3-Hydroxybutanoyl-CoA <=> (R)-3-Hydroxybutanoyl-CoA (R03276, EC 5.1.2.3). Catalysed by 3-hydroxyacyl-CoA dehydrogenase / enoyl-CoA hydratase / 3-hydroxybutyryl-CoA epimerase: FPZ08_12380.
Crotonoyl-CoA <=> Butanoyl-CoA. Butanoyl-CoA + NAD+ <=> Crotonoyl-CoA + NADH + H+ (R01171, EC 1.3.1.44). Catalysed by enoyl-[acyl-carrier protein] reductase / trans-2-enoyl-CoA reductase (NAD+): FPZ08_10595.
3-Oxopropanoate <=> beta-Alanine. L-Alanine + 3-Oxopropanoate <=> Pyruvate + beta-Alanine (R00907, EC 2.6.1.18). Catalysed by beta-alanine--pyruvate transaminase: FPZ08_17075.
2-Chloro-3-oxoadipate <=> 2,5-Dichloro-4-oxohex-2-enedioate. 2,5-Dichloro-4-oxohex-2-enedioate + 2 NADH + 2 H+ <=> 2-Chloro-3-oxoadipate + Hydrochloric acid + 2 NAD+ (R06848, EC 1.3.1.32). Catalysed by maleylacetate reductase: FPZ08_02845.
L-Glutamate <=> L-Glutamine. L-Glutamine + H2O <=> L-Glutamate + Ammonia (R00256, EC 3.5.1.2, 6.3.5.5). Catalysed by carbamoyl-phosphate synthase large subunit: carB; carbamoyl-phosphate synthase small subunit: carA; phosphoribosylformylglycinamidine synthase subunit PurQ / glutaminase: purQ.
2-Oxoglutarate <=> L-Glutamate. 2 L-Glutamate + NADP+ <=> L-Glutamine + 2-Oxoglutarate + NADPH + H+ (R00114, EC 1.4.1.13). Catalysed by glutamate synthase (NADPH) large chain: gltB; glutamate synthase (NADPH) small chain: FPZ08_12680.
L-Glutamate <=> (S)-1-Pyrroline-5-carboxylate. (S)-1-Pyrroline-5-carboxylate + NAD+ + 2 H2O <=> L-Glutamate + NADH + H+ (R00707, EC 1.2.1.88). Catalysed by RHH-type transcriptional regulator, proline utilization regulon repressor / proline dehydrogenase / delta 1-pyrroline-5-carboxylate dehydrogenase: putA.
2-Oxoglutarate <=> L-Glutamate. L-Glutamate + NAD+ + H2O <=> 2-Oxoglutarate + Ammonia + NADH + H+ (R00243, EC 1.4.1.2). Catalysed by glutamate dehydrogenase: FPZ08_02490.
Glyoxylate <=> Glycolate. Glycolate + NADP+ <=> Glyoxylate + NADPH + H+ (R00465, EC 1.1.1.79). Catalysed by glyoxylate/hydroxypyruvate reductase: FPZ08_20970.
(4R)-4-Hydroxy-2-oxoglutarate <=> L-erythro-4-Hydroxyglutamate. L-erythro-4-Hydroxyglutamate + 2-Oxoglutarate <=> (4R)-4-Hydroxy-2-oxoglutarate + L-Glutamate (R05052, EC 2.6.1.1). Catalysed by aspartate aminotransferase: FPZ08_09320.
L-erythro-4-Hydroxyglutamate <=> L-1-Pyrroline-3-hydroxy-5-carboxylate. L-1-Pyrroline-3-hydroxy-5-carboxylate + NAD+ + 2 H2O <=> L-erythro-4-Hydroxyglutamate + NADH + H+ (R04444, EC 1.2.1.88). Catalysed by RHH-type transcriptional regulator, proline utilization regulon repressor / proline dehydrogenase / delta 1-pyrroline-5-carboxylate dehydrogenase: putA.
L-erythro-4-Hydroxyglutamate <=> L-1-Pyrroline-3-hydroxy-5-carboxylate. L-1-Pyrroline-3-hydroxy-5-carboxylate + NADP+ + 2 H2O <=> L-erythro-4-Hydroxyglutamate + NADPH + H+ (R04445, EC 1.2.1.88). Catalysed by RHH-type transcriptional regulator, proline utilization regulon repressor / proline dehydrogenase / delta 1-pyrroline-5-carboxylate dehydrogenase: putA.
L-erythro-4-Hydroxyglutamate <=> L-4-Hydroxyglutamate semialdehyde. L-erythro-4-Hydroxyglutamate + NADH + H+ <=> L-4-Hydroxyglutamate semialdehyde + NAD+ + H2O (R05051, EC 1.2.1.88). Catalysed by RHH-type transcriptional regulator, proline utilization regulon repressor / proline dehydrogenase / delta 1-pyrroline-5-carboxylate dehydrogenase: putA.
Glyoxylate <=> Glycolate. Glycolate + Acceptor <=> Glyoxylate + Reduced acceptor (R00476, EC 1.1.99.14). Catalysed by glycolate dehydrogenase FAD-linked subunit: FPZ08_15185.
Hydroxypyruvate <=> 2-Hydroxy-3-oxopropanoate (R01394, EC 5.3.1.22). Catalysed by hydroxypyruvate isomerase: FPZ08_16480.
Glycine <=> L-Threonine. L-Threonine <=> Glycine + Acetaldehyde (R00751, EC 4.1.2.48). Catalysed by threonine aldolase: ltaE (FPZ08_10035).
L-Aspartate <=> D-Aspartate (R00491, EC 5.1.1.13). Catalysed by aspartate racemase: FPZ08_12295, FPZ08_15540.
Pyruvate <=> (S)-Lactate. (S)-Lactate + 2 Ferricytochrome c <=> Pyruvate + 2 Ferrocytochrome c + 2 H+ (R00196, EC 1.1.2.3). Catalysed by L-lactate dehydrogenase (cytochrome): FPZ08_12815.
Acetate <=> Acetyl-CoA. ATP + Acetate + CoA <=> ADP + Acetyl-CoA + Orthophosphate (R00229, EC 6.2.1.13). Catalysed by acetate---CoA ligase (ADP-forming): FPZ08_05490.
Acetate <=> Acetyl adenylate. ATP + Acetate <=> Diphosphate + Acetyl adenylate (R00316, EC 6.2.1.1). Catalysed by acetyl-CoA synthetase: acs.
Acetyl adenylate <=> Acetyl-CoA. Acetyl adenylate + CoA <=> AMP + Acetyl-CoA (R00236, EC 6.2.1.1). Catalysed by acetyl-CoA synthetase: acs.
Acetaldehyde <=> Acetate. Acetaldehyde + NAD+ + H2O <=> Acetate + NADH + H+ (R00710, EC 1.2.1.3). Catalysed by aldehyde dehydrogenase (NAD+): FPZ08_17855, FPZ08_20210, FPZ08_20865.
Acetaldehyde <=> Acetate. Acetaldehyde + NADP+ + H2O <=> Acetate + NADPH + H+ (R00711, EC 1.2.1.-). Catalysed by aldehyde dehydrogenase: FPZ08_18465.
Phosphonoacetate <=> Acetate. Phosphonoacetate + H2O <=> Acetate + Orthophosphate (R00318, EC 3.11.1.2). Catalysed by phosphonoacetate hydrolase: phnA (FPZ08_14935).
Methylphosphonate <=> alpha-D-Ribose 1-methylphosphonate 5-triphosphate. ATP + Methylphosphonate <=> alpha-D-Ribose 1-methylphosphonate 5-triphosphate + Adenine (R10185, EC 2.7.8.37). Catalysed by alpha-D-ribose 1-methylphosphonate 5-triphosphate synthase subunit PhnL: phnL (FPZ08_01540); alpha-D-ribose 1-methylphosphonate 5-triphosphate synthase subunit PhnI: FPZ08_01525; alpha-D-ribose 1-methylphosphonate 5-triphosphate synthase subunit PhnH: phnH (FPZ08_01520); alpha-D-ribose 1-methylphosphonate 5-triphosphate synthase subunit PhnG: phnG (FPZ08_01515).
alpha-D-Ribose 1-methylphosphonate 5-triphosphate <=> alpha-D-Ribose 1-methylphosphonate 5-phosphate. alpha-D-Ribose 1-methylphosphonate 5-triphosphate + H2O <=> alpha-D-Ribose 1-methylphosphonate 5-phosphate + Diphosphate (R10186, EC 3.6.1.63). Catalysed by alpha-D-ribose 1-methylphosphonate 5-triphosphate diphosphatase: FPZ08_01500, FPZ08_18235.
alpha-D-Ribose 1-methylphosphonate 5-phosphate <=> alpha-D-Ribose 1,2-cyclic phosphate 5-phosphate. alpha-D-Ribose 1-methylphosphonate 5-phosphate + S-Adenosyl-L-methionine + Reduced acceptor <=> alpha-D-Ribose 1,2-cyclic phosphate 5-phosphate + Methane + L-Methionine + 5'-Deoxyadenosine + Acceptor (R10204, EC 4.7.1.1). Catalysed by alpha-D-ribose 1-methylphosphonate 5-phosphate C-P lyase: FPZ08_01530.
alpha-D-Ribose 1,2-cyclic phosphate 5-phosphate <=> D-Ribose 1,5-bisphosphate. alpha-D-Ribose 1,2-cyclic phosphate 5-phosphate + H2O <=> D-Ribose 1,5-bisphosphate (R10205, EC 3.1.4.55). Catalysed by phosphoribosyl 1,2-cyclic phosphate phosphodiesterase: FPZ08_05310.
D-Ribose 1,5-bisphosphate <=> 5-Phospho-alpha-D-ribose 1-diphosphate. D-Ribose 1,5-bisphosphate + ATP <=> 5-Phospho-alpha-D-ribose 1-diphosphate + ADP (R06836, EC 2.7.4.23). Catalysed by ribose 1,5-bisphosphokinase: phnN (FPZ08_01505), phnN (FPZ08_18230).
(S)-Lactate <=> Lactoyl-CoA. Lactoyl-CoA + Propanoate <=> (S)-Lactate + Propanoyl-CoA (R01449, EC 2.8.3.1). Catalysed by propionate CoA-transferase: FPZ08_19565.
Acetyl phosphate <=> Acetate. Acetyl phosphate + H2O <=> Acetate + Orthophosphate (R00317, EC 3.6.1.7). Catalysed by acylphosphatase: FPZ08_12830.
Pyruvate <=> Acetyl-CoA. Pyruvate + CoA + NAD+ <=> Acetyl-CoA + CO2 + NADH + H+ (R00209, EC 1.2.1.104). Catalysed by pyruvate dehydrogenase E1 component subunit alpha: pdhA (FPZ08_05630); pyruvate dehydrogenase E1 component subunit beta: FPZ08_05620; pyruvate dehydrogenase E1 component: FPZ08_09505; dihydrolipoyl dehydrogenase: lpdA, FPZ08_10930; pyruvate dehydrogenase E2 component (dihydrolipoyllysine-residue acetyltransferase): FPZ08_05615.
Pyruvate <=> (R)-Lactate. (R)-Lactate + Acceptor <=> Pyruvate + Reduced acceptor (R00297, EC 1.1.99.6). Catalysed by D-lactate dehydrogenase: FPZ08_16860.
Pyruvate <=> L-Cysteine. L-Cysteine + H2O <=> Hydrogen sulfide + Pyruvate + Ammonia (R00782, EC 4.4.1.13). Catalysed by cysteine-S-conjugate beta-lyase: metC.
L-Cystine <=> Thiocysteine. L-Cystine + H2O <=> Pyruvate + Ammonia + Thiocysteine (R02408, EC 4.4.1.13). Catalysed by cysteine-S-conjugate beta-lyase: metC.
L-Cysteate <=> 3-Sulfopyruvate. L-Cysteate + 2-Oxoglutarate <=> 3-Sulfopyruvate + L-Glutamate (R02433, EC 2.6.1.1). Catalysed by aspartate aminotransferase: FPZ08_09320.
L-Cysteate <=> Pyruvate. L-Cysteate + H2O <=> Pyruvate + HSO3- + Ammonia (R07634, EC 4.4.1.25). Catalysed by L-cysteate sulfo-lyase: FPZ08_20155.
D-Alanine <=> D-Alanyl-D-alanine. ATP + 2 D-Alanine <=> ADP + Orthophosphate + D-Alanyl-D-alanine (R01150, EC 6.3.2.4). Catalysed by D-alanine-D-alanine ligase: FPZ08_01935, FPZ08_09105.
Pyruvate <=> Mercaptopyruvate. Mercaptopyruvate + Thioredoxin <=> Hydrogen sulfide + Pyruvate + Thioredoxin disulfide (R03105, EC 2.8.1.2). Catalysed by thiosulfate/3-mercaptopyruvate sulfurtransferase: sseA (FPZ08_10685), FPZ08_19510, FPZ08_19525.
3-Sulfinylpyruvate <=> 3-Sulfino-L-alanine. 3-Sulfino-L-alanine + 2-Oxoglutarate <=> 3-Sulfinylpyruvate + L-Glutamate (R02619, EC 2.6.1.1). Catalysed by aspartate aminotransferase: FPZ08_09320.
L-Cysteine + [Enzyme]-cysteine <=> [Enzyme]-S-sulfanylcysteine. [Enzyme]-cysteine + L-Cysteine <=> [Enzyme]-S-sulfanylcysteine + L-Alanine (R07460, EC 2.8.1.7). Catalysed by cysteine desulfurase: FPZ08_05120.
Mercaptopyruvate <=> L-Cysteine. L-Cysteine + 2-Oxoglutarate <=> Mercaptopyruvate + Glutamate (R00896, EC 2.6.1.1). Catalysed by aspartate aminotransferase: FPZ08_09320.
Phosphoenolpyruvate <=> Pyruvate. Nucleoside triphosphate + Pyruvate <=> NDP + Phosphoenolpyruvate (R02320, EC 2.7.1.40). Catalysed by pyruvate kinase: pyk.
Glyoxylate <=> Glycolate. Glycolate + NAD+ <=> Glyoxylate + NADH + H+ (R00717, EC 1.1.1.26). Catalysed by glyoxylate reductase: FPZ08_17015.
2-Oxoglutarate <=> Succinyl-CoA. 2-Oxoglutarate + CoA + NAD+ <=> Succinyl-CoA + CO2 + NADH + H+ (R08549, EC 1.2.1.105). Catalysed by 2-oxoglutarate dehydrogenase E1 component: FPZ08_10955; dihydrolipoyl dehydrogenase: lpdA, FPZ08_10930; 2-oxoglutarate dehydrogenase E2 component (dihydrolipoamide succinyltransferase): odhB.
D-Glutamate <=> D-Glutamine. D-Glutamine + H2O <=> D-Glutamate + Ammonia (R01579, EC 3.5.1.2). Catalysed by phosphoribosylformylglycinamidine synthase subunit PurQ / glutaminase: purQ.
Succinate semialdehyde <=> 2,4-Dihydroxyhept-2-enedioate. Succinate semialdehyde + Pyruvate <=> 2,4-Dihydroxyhept-2-enedioate (R01647, EC 4.1.2.52). Catalysed by 4-hydroxy-2-oxoheptanedioate aldolase: FPZ08_17825.
2-Hydroxy-6-oxoocta-2,4,7-trienoate <=> 3-Vinylcatechol. 3-Vinylcatechol + Oxygen <=> 2-Hydroxy-6-oxoocta-2,4,7-trienoate (R05404, EC 1.13.11.2). Catalysed by catechol 2,3-dioxygenase: FPZ08_21160.
2-Methylprop-2-enoyl-CoA <=> (S)-3-Hydroxyisobutyryl-CoA. 2-Methylprop-2-enoyl-CoA + H2O <=> (S)-3-Hydroxyisobutyryl-CoA (R04224, EC 4.2.1.17). Catalysed by 3-hydroxyacyl-CoA dehydrogenase / enoyl-CoA hydratase / 3-hydroxybutyryl-CoA epimerase: FPZ08_12380.
(S)-Methylmalonate semialdehyde <=> Propanoyl-CoA. (S)-Methylmalonate semialdehyde + CoA + NAD+ <=> Propanoyl-CoA + CO2 + NADH + H+ (R00935, EC 1.2.1.27). Catalysed by malonate-semialdehyde dehydrogenase (acetylating) / methylmalonate-semialdehyde dehydrogenase: FPZ08_17070.
(S)-Methylmalonate semialdehyde <=> Methylmalonate. (S)-Methylmalonate semialdehyde + NAD+ + H2O <=> Methylmalonate + NADH + H+ (R03869, EC 1.2.1.3). Catalysed by aldehyde dehydrogenase (NAD+): FPZ08_17855, FPZ08_20210, FPZ08_20865.
(S)-Methylmalonate semialdehyde <=> L-3-Aminoisobutanoate. L-Alanine + (S)-Methylmalonate semialdehyde <=> Pyruvate + L-3-Aminoisobutanoate (R04187, EC 2.6.1.18). Catalysed by beta-alanine--pyruvate transaminase: FPZ08_17075.
Benzene-1,2,4-triol <=> 2-Maleylacetate. Benzene-1,2,4-triol + Oxygen <=> 2-Maleylacetate (R03891, EC 1.13.11.37). Catalysed by hydroxyquinol 1,2-dioxygenase: FPZ08_02910.
Benzene-1,2,4-triol <=> 3-Hydroxy-cis,cis-muconate. Benzene-1,2,4-triol + Oxygen <=> 3-Hydroxy-cis,cis-muconate (R04061, EC 1.13.11.37). Catalysed by hydroxyquinol 1,2-dioxygenase: FPZ08_02910.
3-Fumarylpyruvate <=> Fumarate + Pyruvate. 3-Fumarylpyruvate + H2O <=> Fumarate + Pyruvate (R01085, EC 3.7.1.20). Catalysed by fumarylpyruvate hydrolase: FPZ08_14540.
L-Phenylalanine <=> 2-Phenylacetamide. L-Phenylalanine + Oxygen <=> 2-Phenylacetamide + CO2 (R00698, EC 1.11.1.21). Catalysed by catalase-peroxidase: katG (FPZ08_09210).
Mandelonitrile <=> Prunasin. Prunasin + H2O <=> Mandelonitrile + D-Glucose (R02558, EC 3.2.1.21). Catalysed by beta-glucosidase: FPZ08_13925; beta-glucosidase: FPZ08_00275.
Prunasin <=> Amygdalin. Prunasin + D-Glucose <=> Amygdalin + H2O (R02985, EC 3.2.1.21). Catalysed by beta-glucosidase: FPZ08_13925; beta-glucosidase: FPZ08_00275.
Isoquercitrin <=> Rutin. Rutin + H2O <=> Isoquercitrin + beta-L-Rhamnose (R13063, EC 3.2.1.40). Catalysed by alpha-L-rhamnosidase: FPZ08_21315.
Quercetin <=> Isoquercitrin. Isoquercitrin + H2O <=> Quercetin + beta-D-Glucose (R13065, EC 3.2.1.21). Catalysed by beta-glucosidase: FPZ08_13925; beta-glucosidase: FPZ08_00275.
4-Coumaryl alcohol <=> p-Hydroxyphenyl lignin (R04007, EC 1.11.1.21). Catalysed by catalase-peroxidase: katG.
Coniferyl alcohol <=> Guaiacyl lignin (R02596, EC 1.11.1.21). Catalysed by catalase-peroxidase: katG.
Sinapyl alcohol <=> Syringyl lignin (R03919, EC 1.11.1.21). Catalysed by catalase-peroxidase: katG.
cis-Aconitate <=> Itaconate. cis-Aconitate <=> Itaconate + CO2 (R02243, EC 4.1.1.6). Catalysed by aconitate decarboxylase: FPZ08_05470.
Itaconate <=> Itaconyl-CoA. ATP + Itaconate + CoA <=> ADP + Orthophosphate + Itaconyl-CoA (R02404, EC 6.2.1.5). Catalysed by succinyl-CoA synthetase beta subunit: sucC.
Glycerone phosphate <=> Methylglyoxal. Glycerone phosphate <=> Methylglyoxal + Orthophosphate (R01016, EC 4.2.3.3). Catalysed by methylglyoxal synthase: FPZ08_14240.
2-Deoxy-5-keto-D-gluconic acid 6-phosphate <=> 2-Deoxy-5-keto-D-gluconic acid. 2-Deoxy-5-keto-D-gluconic acid + ATP <=> 2-Deoxy-5-keto-D-gluconic acid 6-phosphate + ADP (R05661, EC 2.7.1.92). Catalysed by 5-dehydro-2-deoxygluconokinase: iolC (FPZ08_03925).
D-Ribulose 5-phosphate <=> D-Ribulose. ATP + D-Ribulose <=> ADP + D-Ribulose 5-phosphate (R01526, EC 2.7.1.47). Catalysed by D-ribulokinase: FPZ08_10755; D-ribulokinase: FPZ08_18825.
GTP <=> GMP. GTP + H2O <=> GMP + Diphosphate (R00426, EC 3.6.1.9). Catalysed by nucleoside triphosphate diphosphatase: mazG.
GTP <=> Guanosine 3'-diphosphate 5'-triphosphate. ATP + GTP <=> AMP + Guanosine 3'-diphosphate 5'-triphosphate (R00429, EC 2.7.6.5). Catalysed by GTP diphosphokinase / guanosine-3',5'-bis(diphosphate) 3'-diphosphatase: FPZ08_03725.
Guanosine 3'-diphosphate 5'-triphosphate <=> Guanosine 3',5'-bis(diphosphate). Guanosine 3'-diphosphate 5'-triphosphate + H2O <=> Guanosine 3',5'-bis(diphosphate) + Orthophosphate (R03409, EC 3.6.1.11, 3.6.1.40). Catalysed by exopolyphosphatase / guanosine-5'-triphosphate,3'-diphosphate pyrophosphatase: FPZ08_03015, FPZ08_05680.
Guanosine 3',5'-bis(diphosphate) <=> GDP. Guanosine 3',5'-bis(diphosphate) + H2O <=> GDP + Diphosphate (R00336, EC 3.1.7.2). Catalysed by GTP diphosphokinase / guanosine-3',5'-bis(diphosphate) 3'-diphosphatase: FPZ08_03725.
GDP <=> GTP. GTP + Pyruvate <=> GDP + Phosphoenolpyruvate (R00430, EC 2.7.1.40). Catalysed by pyruvate kinase: pyk.
GTP <=> 3',5'-Cyclic GMP. GTP <=> 3',5'-Cyclic GMP + Diphosphate (R00434, EC 4.6.1.1). Catalysed by adenylate cyclase: FPZ08_03970.
Guanine <=> GMP. GMP + Diphosphate <=> Guanine + 5-Phospho-alpha-D-ribose 1-diphosphate (R01229, EC 2.4.2.22, 2.4.2.8). Catalysed by hypoxanthine phosphoribosyltransferase: hpt (FPZ08_12685); xanthine phosphoribosyltransferase: FPZ08_07685.
Xanthine <=> Xanthosine 5'-phosphate. Xanthosine 5'-phosphate + Diphosphate <=> Xanthine + 5-Phospho-alpha-D-ribose 1-diphosphate (R02142, EC 2.4.2.22, 2.4.2.8). Catalysed by hypoxanthine phosphoribosyltransferase: hpt; xanthine phosphoribosyltransferase: FPZ08_07685.
Xanthosine 5'-phosphate <=> Xanthosine. Xanthosine 5'-phosphate + H2O <=> Xanthosine + Orthophosphate (R02719, EC 3.1.3.5). Catalysed by 5'/3'-nucleotidase: surE; 5'-nucleotidase / UDP-sugar diphosphatase: FPZ08_10535.
Xanthosine <=> Xanthine. Xanthosine + Orthophosphate <=> Xanthine + alpha-D-Ribose 1-phosphate (R02297, EC 2.4.2.1). Catalysed by purine-nucleoside phosphorylase: FPZ08_20855; purine-nucleoside phosphorylase: deoD.
dGTP <=> dGMP. dGTP + H2O <=> dGMP + Diphosphate (R01855, EC 3.6.1.-). Catalysed by XTP/dITP diphosphohydrolase: FPZ08_16570.
dGTP <=> Deoxyguanosine. dGTP + H2O <=> Deoxyguanosine + Triphosphate (R01856, EC 3.1.5.1). Catalysed by dGTPase: FPZ08_04465.
Deoxyguanosine <=> dGMP. dGMP + H2O <=> Deoxyguanosine + Orthophosphate (R01968, EC 3.1.3.5). Catalysed by 5'/3'-nucleotidase: surE; 5'-nucleotidase / UDP-sugar diphosphatase: FPZ08_10535.
Deoxyguanosine <=> Guanine. Deoxyguanosine + Orthophosphate <=> Guanine + 2-Deoxy-D-ribose 1-phosphate (R01969, EC 2.4.2.1). Catalysed by purine-nucleoside phosphorylase: FPZ08_20855; purine-nucleoside phosphorylase: deoD.
Dihydrofolate <=> Folate. Dihydrofolate + NAD+ <=> Folate + NADH + H+ (R02235, EC 1.5.1.3). Catalysed by dihydrofolate reductase: FPZ08_08940.
Folate <=> Tetrahydrofolate. Tetrahydrofolate + 2 NAD+ <=> Folate + 2 NADH + 2 H+ (R00937, EC 1.5.1.3). Catalysed by dihydrofolate reductase: FPZ08_08940.
Tetrahydrofolate <=> 10-Formyltetrahydrofolate. 10-Formyltetrahydrofolate + H2O <=> Formate + Tetrahydrofolate (R00944, EC 3.5.1.10). Catalysed by formyltetrahydrofolate deformylase: purU (FPZ08_14520), purU (FPZ08_19650), purU (FPZ08_20560).
Folinic acid <=> 5,10-Methenyltetrahydrofolate. ATP + Folinic acid + H+ <=> ADP + Orthophosphate + 5,10-Methenyltetrahydrofolate (R02301, EC 6.3.3.2). Catalysed by 5-formyltetrahydrofolate cyclo-ligase: FPZ08_11875.
Tetrahydrofolate <=> 10-Formyltetrahydrofolate. L-Methionyl-tRNA + 10-Formyltetrahydrofolate <=> Tetrahydrofolate + N-Formylmethionyl-tRNA (R03940, EC 2.1.2.9). Catalysed by methionyl-tRNA formyltransferase: FPZ08_21040.
Tetrahydrofolate <=> 5,10-Methenyltetrahydrofolate. 5'-Phosphoribosylglycinamide + 5,10-Methenyltetrahydrofolate + H2O <=> 5'-Phosphoribosyl-N-formylglycinamide + Tetrahydrofolate (R04326, EC 2.1.2.2). Catalysed by phosphoribosylglycinamide formyltransferase 1: FPZ08_05705.
Folate <=> Tetrahydrofolate. Tetrahydrofolate + 2 NADP+ <=> Folate + 2 NADPH + 2 H+ (R00940, EC 1.5.1.3). Catalysed by dihydrofolate reductase: FPZ08_08940.
Dihydrofolate <=> Folate. Dihydrofolate + NADP+ <=> Folate + NADPH + H+ (R02236, EC 1.5.1.3). Catalysed by dihydrofolate reductase: FPZ08_08940.
L-Methionine <=> Methanethiol. O-Acetyl-L-homoserine + Methanethiol <=> L-Methionine + Acetate (R00651, EC 2.5.1.49). Catalysed by O-acetylhomoserine (thiol)-lyase: FPZ08_02265.
Thiosulfate <=> Sulfite. Thiosulfate + Cyanide ion <=> Sulfite + Thiocyanate (R01931, EC 2.8.1.1). Catalysed by thiosulfate/3-mercaptopyruvate sulfurtransferase: sseA, FPZ08_19510, FPZ08_19525.
AMP <=> Adenine. AMP + H2O <=> Adenine + D-Ribose 5-phosphate (R00182, EC 3.2.2.4). Catalysed by AMP nucleosidase: FPZ08_05245.
Adenosine <=> Adenine. Adenosine + Orthophosphate <=> Adenine + alpha-D-Ribose 1-phosphate (R01561, EC 2.4.2.1). Catalysed by purine-nucleoside phosphorylase: FPZ08_20855; purine-nucleoside phosphorylase: deoD; purine-nucleoside/S-methyl-5'-thioadenosine phosphorylase / adenosine deaminase: pgeF.
AMP <=> Adenine. AMP + Diphosphate <=> Adenine + 5-Phospho-alpha-D-ribose 1-diphosphate (R00190, EC 2.4.2.7). Catalysed by adenine phosphoribosyltransferase: FPZ08_10215.
ATP <=> AMP. ATP + H2O <=> AMP + Diphosphate (R00087, EC 3.6.1.9). Catalysed by nucleoside triphosphate diphosphatase: mazG.
ATP <=> 3',5'-Cyclic AMP. ATP <=> 3',5'-Cyclic AMP + Diphosphate (R00089, EC 4.6.1.1). Catalysed by adenylate cyclase: FPZ08_03970.
3',5'-Cyclic AMP <=> AMP. 3',5'-Cyclic AMP + H2O <=> AMP (R00191, EC 3.1.4.53). Catalysed by 3',5'-cyclic-AMP phosphodiesterase: FPZ08_12620, FPZ08_18780, FPZ08_19315, FPZ08_19335.
dATP <=> dADP. dATP + Pyruvate <=> dADP + Phosphoenolpyruvate (R01138, EC 2.7.1.40). Catalysed by pyruvate kinase: pyk.
dADP <=> dAMP. ATP + dAMP <=> ADP + dADP (R01547, EC 2.7.4.3). Catalysed by adenylate kinase: FPZ08_06625.
dAMP <=> Deoxyadenosine. dAMP + H2O <=> Deoxyadenosine + Orthophosphate (R02088, EC 3.1.3.5). Catalysed by 5'/3'-nucleotidase: surE; 5'-nucleotidase / UDP-sugar diphosphatase: FPZ08_10535.
Deoxyadenosine <=> Adenine. Deoxyadenosine + Orthophosphate <=> Adenine + 2-Deoxy-D-ribose 1-phosphate (R02557, EC 2.4.2.1). Catalysed by purine-nucleoside phosphorylase: FPZ08_20855; purine-nucleoside phosphorylase: deoD.
Methanesulfonic acid <=> Sulfite. Methanesulfonic acid + Reduced FMN + Oxygen <=> FMN + Sulfite + H2O + Formaldehyde (R10206, EC 1.14.14.34, 1.14.14.5). Catalysed by FMN reductase: msuE (FPZ08_20055).
Cob(I)yrinate a,c diamide <=> Adenosyl cobyrinate a,c diamide. Cob(I)yrinate a,c diamide + ATP <=> Adenosyl cobyrinate a,c diamide + Triphosphate (R05220, EC 2.5.1.17). Catalysed by cob(I)alamin adenosyltransferase: FPZ08_14010; cob(I)alamin adenosyltransferase: cobO.
1-(5'-Phosphoribosyl)-5-amino-4-imidazolecarboxamide <=> 5-Amino-4-imidazolecarboxyamide. 1-(5'-Phosphoribosyl)-5-amino-4-imidazolecarboxamide + Diphosphate <=> 5-Amino-4-imidazolecarboxyamide + 5-Phospho-alpha-D-ribose 1-diphosphate (R04378, EC 2.4.2.7). Catalysed by adenine phosphoribosyltransferase: FPZ08_10215.
Hypoxanthine <=> Adenine. Adenine + H2O <=> Hypoxanthine + Ammonia (R01244, EC 3.5.4.2). Catalysed by adenine deaminase: ade (FPZ08_10360).
Hypoxanthine <=> Deoxyinosine. Deoxyinosine + Orthophosphate <=> Hypoxanthine + 2-Deoxy-D-ribose 1-phosphate (R02748, EC 2.4.2.1). Catalysed by purine-nucleoside phosphorylase: FPZ08_20855; purine-nucleoside phosphorylase: deoD.
IMP <=> Hypoxanthine. IMP + Diphosphate <=> Hypoxanthine + 5-Phospho-alpha-D-ribose 1-diphosphate (R01132, EC 2.4.2.8). Catalysed by hypoxanthine phosphoribosyltransferase: hpt.
Dimethylallyl diphosphate <=> tRNA containing 6-isopentenyladenosine. Dimethylallyl diphosphate + tRNA adenine <=> Diphosphate + tRNA containing 6-isopentenyladenosine (R01122, EC 2.5.1.75). Catalysed by tRNA dimethylallyltransferase: miaA (FPZ08_08920).
alpha-D-Glucose <=> D-Fructose (R00878, EC 5.3.1.5). Catalysed by xylose isomerase: FPZ08_12210, xylA (FPZ08_16685).
D-Fructose <=> D-Fructose 6-phosphate. ATP + D-Fructose <=> ADP + D-Fructose 6-phosphate (R00760, EC 2.7.1.4). Catalysed by fructokinase: FPZ08_12770.
D-Fructose 1-phosphate <=> Glycerone phosphate. D-Fructose 1-phosphate <=> Glycerone phosphate + D-Glyceraldehyde (R02568, EC 4.1.2.13). Catalysed by fructose-bisphosphate aldolase, class I: FPZ08_11960.
